Glycerophospholipid metabolism in Blautia obeum 2 (metagenomic species pangenome msp_0722)
Subsystem of Gut microbiome atlas model msp_0722, a genome-scale metabolic model of Blautia obeum 2 (metagenomic species pangenome msp_0722). It holds 15 reactions.
The model file names no subsystems; reactions are grouped by the subsystem or pathway that their identifiers have in BiGG, VMH, KEGG or MetaCyc, so a group may be only a fragment of its pathway.

- H2O + Glycerophosphocholine -> Glycerol-3-phosphate + Choline in the cytosol. sn-Glycero-3-phosphocholine glycerophosphohydrolase (EC 3.1.4.2, 3.1.4.46), no gene assigned.
- FAD + Glycerol-3-phosphate <-> Glycerone-phosphate + FADH2 in the cytosol. sn-Glycerol-3-phosphate:(acceptor) 2-oxidoreductase (EC 1.1.99.5), no gene assigned.
- NADH + H+ + Glycerone-phosphate -> NAD + Glycerol-3-phosphate in the cytosol. sn-Glycerol-3-phosphate:NAD+ 2-oxidoreductase (EC 1.1.1.8, 1.1.1.94, 1.1.1.261), no gene assigned.
- CTP + Glycerol-3-phosphate <-> PPi + CDPglycerol in the cytosol. CTP:sn-glycerol-3-phosphate cytidylyltransferase (EC 2.7.7.39), no gene assigned.
- NADPH + H+ + Glycerone-phosphate -> NADP + Glycerol-3-phosphate in the cytosol. sn-Glycerol-3-phosphate:NADP+ 2-oxidoreductase (EC 1.1.1.261, 1.1.1.94), no gene assigned.
- H2O + Glycerophosphoethanolamine -> Glycerol-3-phosphate + Aminoethanol in the cytosol. sn-Glycero-3-phosphoethanolamine glycerophosphohydrolase (EC 3.1.4.2, 3.1.4.46), no gene assigned.
- CTP + Phosphocholine <-> PPi + CDPcholine in the cytosol. CTP:choline-phosphate cytidylyltransferase (EC 2.7.7.15), no gene assigned.
- CTP + 1,2-diacyl-sn-glycerol 3-phosphate <-> PPi + CDP-diacylglycerol in the cytosol. CTP:phosphatidate cytidyltransferase (EC 2.7.7.41), no gene assigned.
- CDP-diacylglycerol + Phosphatidylglycerol -> CMP + Cardiolipin in the cytosol. rxn06081 (EC 2.7.8.-), no gene assigned.
- 2 Phosphatidylglycerol <-> Glycerol + Cardiolipin in the cytosol. cardiolipin synthase (EC 2.7.8.-), no gene assigned.
- H+ + ps_BS -> CO2 + Phosphatidylethanolamine in the cytosol. Phsophatidyl-L-serine carboxy-lyase (EC 4.1.1.65), no gene assigned.
- S-Adenosyl-L-methionine + Phosphatidylethanolamine -> S-Adenosyl-homocysteine + H+ + Phosphatidyl-N-methylethanolamine in the cytosol. S-Adenosyl-L-methionine:phosphatidylethanolamine N-methyltransferase (EC 2.1.1.17), no gene assigned.
- S-Adenosyl-homocysteine + H+ + Lecithin -> S-Adenosyl-L-methionine + Phosphatidyl-N-dimethylethanolamine in the cytosol. S-Adenosyl-L-methionine:phosphatidyl-N-methylethanolamine (EC 2.1.1.71), no gene assigned.
- S-Adenosyl-L-methionine + Phosphatidyl-N-methylethanolamine <-> S-Adenosyl-homocysteine + Phosphatidyl-N-dimethylethanolamine in the cytosol. S-Adenosyl-L-methionine:phosphatidyl-N-methylethanolamine (EC 2.1.1.71), no gene assigned.
- NADPH + H+ + Acylglycerone phosphate -> NADP + 1-Acyl-sn-glycerol 3-phosphate in the cytosol. rxn06233 (EC 1.1.1.101), no gene assigned.